One subsystem of Path2Models BMID000000141076, a genome-scale metabolic model of Thermodesulfatator indicus (strain DSM 15286 / JCM 11887 / CIR29812): 4 reactions and 3 genes.
The model assigns no subsystems; reactions are grouped by the KEGG pathway of their KEGG reaction, so a group may be only a fragment of its pathway. Arrows are two-way because the pipeline did not curate directions.

1. L-glutamate:NAD+ oxidoreductase (deaminating), EC 1.4.1.2, 1.4.1.3, 1.4.1.4
   H2O + NAD(+) + L-glutamate <=> H(+) + NADH(2-) + NH4(+) + 2-oxoglutarate  (intracellular)
   Genes: Thein_1377 or Thein_2212

2. L-Alanine:NAD+ oxidoreductase (deaminating), EC 1.4.1.1
   H2O + L-alanine zwitterion + NAD(+) <=> H(+) + NADH(2-) + NH4(+) + pyruvate  (intracellular)
   Genes: Thein_0043

3. ATP:acetate phosphotransferase, EC 2.7.2.1, 2.7.2.15
   acetyl phosphate(2-) + ADP <=> acetate + ATP  (intracellular)

4. acetyl-CoA:phosphate acetyltransferase, EC 2.3.1.8
   CoA + acetyl phosphate(2-) <=> acetyl-CoA(4-) + phosphate  (intracellular)

Genes: Thein_1377, Thein_2212, Thein_0043

Subsystem: Taurine and hypotaurine metabolism